AGORA2 Streptococcus pneumoniae BS397: Aminosugar metabolism
Organism: Streptococcus pneumoniae BS397
14 reactions and 19 genes.

- N-acetylneuraminate => N-acetyl-D-mannosamine + Pyruvate in the cytosol. N-Acetylneuraminate lyase (EC 4.1.3.3), encoded by CGSSPBS397_RS21460 or CGSSPBS397_RS14795.
- N-acetyl-D-mannosamine + ATP => N-acetyl-D-mannosamine 6-phosphate(2-) + ADP + H+ in the cytosol. N-Acetyl-D-Mannosamine Kinase (EC 2.7.1.60), encoded by CGSSPBS397_RS19005 or CGSSPBS397_RS21485 or CGSSPBS397_RS14790.
- N-acetyl-D-mannosamine 6-phosphate(2-) <=> N-acetyl-D-glucosamine 6-phosphate(2-) in the cytosol. N-acetylmannosamine 6-phosphate epimerase (EC 5.1.3.9), encoded by CGSSPBS397_RS14840 or CGSSPBS397_RS21455.
- N-acetyl-D-glucosamine 6-phosphate(2-) + H2O => Acetate + D-Glucosamine 6-phosphate in the cytosol. N-Acetylglucosamine-6-Phosphate Deacetylase (EC 3.5.1.25), encoded by CGSSPBS397_RS22160.
- D-Glucosamine 6-phosphate + H2O => D-Fructose 6-phosphate + Ammonium in the cytosol. Glucosamine-6-Phosphate Deaminase (EC 3.5.99.6), encoded by CGSSPBS397_RS18170.
- D-Fructose 6-phosphate + L-glutamine => D-Glucosamine 6-phosphate + L-glutamate in the cytosol. Glutamine-Fructose-6-Phosphate Transaminase (EC 2.6.1.16), encoded by 512767.4.321.peg.
- N,N-diacetylchitobiose + H2O <=> 2 N-acetyl-D-glucosamine in the cytosol. Hexosaminidase (EC 3.2.1.52), encoded by CGSSPBS397_RS12730.
- N-acetylneuraminate + CTP => CMP-N-acetyl-beta-neuraminate(2-) + Diphosphate in the cytosol. CMP Sialic Acid Synthase (EC 2.7.7.43), encoded by CGSSPBS397_RS18330.
- N-Acetyl-D-glucosamine 1-phosphate + H+ + UTP => Diphosphate + UDP-N-acetyl-alpha-D-glucosamine(2-) in the cytosol. UDP-N-Acetylglucosamine Diphosphorylase (EC 2.7.7.23), encoded by 512767.4.1628_5_4.peg.
- UDP-N-acetyl-alpha-D-glucosamine(2-) <=> UDP-N-acetyl-D-mannosamine in the cytosol. UDP-N-acetylglucosamine 2-epimerase (EC 5.1.3.14), no gene assigned.
- UDP-N-acetyl-D-mannosamine + Undecaprenyl diphospho N-acetyl-glucosamine <=> N-Acetyl-beta-D-mannosaminyl-1,4-N-acetyl-D- glucosaminyldiphosphoundecaprenol + H+ + UDP in the cytosol. beta-1,4-N-acetylmannosaminyltransferase (EC 2.4.1.187), no gene assigned.
- UDP-N-acetyl-alpha-D-glucosamine(2-) <=> UDP-N-acetyl-D-galactosamine(2-) in the cytosol. UDP-N-Acetylglucosamine 4-Epimerase (EC 5.1.3.7), encoded by CGSSPBS397_RS15750 or CGSSPBS397_RS23540 or CGSSPBS397_RS14490.
- Phosphoenolpyruvate + UDP-N-acetyl-alpha-D-glucosamine(2-) <=> phosphate + UDP-N-acetyl-3-O-(1-carboxyvinyl)-D-glucosamine in the cytosol. UDP-N-acetylglucosamine 1-carboxyvinyltransferase (EC 2.5.1.7), encoded by CGSSPBS397_RS21670 or CGSSPBS397_RS20555.
- UDP-D-galactose(2-) => UDP-D-galacto-1,4-furanose in the cytosol. UDPgalactopyranose mutase (EC 5.4.99.9), encoded by CGSSPBS397_RS14270.